Phosphatidylcholine Biosynthesis PC(18:4(6Z,9Z,12Z,15Z)/20:3(8Z,11Z,14Z)) (SMP0087012, PW088031)

Organism: Rattus norvegicus
Category: Metabolic

Description
Phosphatidylcholines (PC) are a class of phospholipids that incorporate a phosphocholine headgroup into a diacylglycerol backbone. They are the most abundant phospholipid in eukaryotic cell membranes and has both structural and signalling roles. In eukaryotes, there exist two phosphatidylcholine biosynthesis pathways: the Kennedy pathway and the methylation pathway. The Kennedy pathway begins with the direct phosphorylation of free choline into phosphocholine followed by conversion into CDP-choline and subsequently phosphatidylcholine. It is the major synthesis route in animals. The methylation pathway involves the 3 successive methylations of phosphatidylethanolamine to form phosphatidylcholine. The first reaction of the Kennedy pathway involves the cytosol-localized enzyme choline/ethanolamine kinase catalyzing the conversion of choline into phosphocholine. Second, choline-phosphate cytidylyltransferase, localized to the endoplasmic reticulum membrane, catalyzes the conversion of phosphocholine to CDP-choline. Last, choline/ethanolaminephosphotransferase catalyzes phosphatidylcholine biosynthesis from CDP-choline. It requires either magnesium or manganese ions as cofactors. A parallel Kennedy pathway forms phosphatidylethanolamine from ethanolamine - the only difference being a different enzyme, ethanolamine-phosphate cytidylyltransferase, catalyzing the second step. Phosphatidylethanolamine is also synthesized from phosphatidylserine in the mitochondrial membrane by phosphatidylserine decarboxylase. Phosphatidylethanolamine funnels into the methylation pathway in which phosphatidylethanolamine N-methyltransferase (PEMT) then catalyzes three sequential N-methylation steps to convert phosphatidylethanolamine to phosphatidylcholine. PEMT uses S-adenosyl-L-methionine as a methyl donor.

Proteins
Phosphatidylethanolamine N-methyltransferase (Pemt, Q08388); Phosphatidylserine decarboxylase proenzyme, mitochondrial (Pisd, D3ZAW2); Choline-phosphate cytidylyltransferase A (Pcyt1a, P19836); Ethanolamine-phosphate cytidylyltransferase (Pcyt2, O88637); Choline kinase alpha (Chka, Q01134); Cholinephosphotransferase 1 (Chpt1, Q66H21)

Metabolites
Adenosine diphosphate; Adenosine triphosphate; CDP-Choline; CDP-Ethanolamine; Carbon dioxide; Choline; Cytidine monophosphate; Cytidine triphosphate; DG(18:4(6Z,9Z,12Z,15Z)/20:3(8Z,11Z,14Z)/0:0); Ethanolamine; Hydrogen Ion; O-Phosphoethanolamine; PC(18:4(6Z,9Z,12Z,15Z)/20:3(8Z,11Z,14Z)); PE(18:4(6Z,9Z,12Z,15Z)/20:3(8Z,11Z,14Z)); PE-NMe(18:4(6Z,9Z,12Z,15Z)/20:3(8Z,11Z,14Z)); PE-NMe2(18:4(6Z,9Z,12Z,15Z)/20:3(8Z,11Z,14Z)); PS(18:4(6Z,9Z,12Z,15Z)/20:3(8Z,11Z,14Z)); Phosphorylcholine; Pyrophosphate; S-Adenosylhomocysteine; S-Adenosylmethionine

Reactions
1. PS(18:4(6Z,9Z,12Z,15Z)/20:3(8Z,11Z,14Z)) => PE(18:4(6Z,9Z,12Z,15Z)/20:3(8Z,11Z,14Z)) + Carbon dioxide; enzyme: Phosphatidylserine decarboxylase proenzyme, mitochondrial (Pisd)
2. Transport: PE(18:4(6Z,9Z,12Z,15Z)/20:3(8Z,11Z,14Z)) [Endoplasmic Reticulum Membrane] => PE(18:4(6Z,9Z,12Z,15Z)/20:3(8Z,11Z,14Z)) [Mitochondrial membrane]
3. Transport: PE(18:4(6Z,9Z,12Z,15Z)/20:3(8Z,11Z,14Z)) [Mitochondrial Inner Membrane] => PE(18:4(6Z,9Z,12Z,15Z)/20:3(8Z,11Z,14Z)) [Mitochondrial membrane]
4. PE(18:4(6Z,9Z,12Z,15Z)/20:3(8Z,11Z,14Z)) + S-Adenosylmethionine => S-Adenosylhomocysteine + PE-NMe(18:4(6Z,9Z,12Z,15Z)/20:3(8Z,11Z,14Z)); enzyme: Phosphatidylethanolamine N-methyltransferase (Pemt)
5. PE-NMe(18:4(6Z,9Z,12Z,15Z)/20:3(8Z,11Z,14Z)) + S-Adenosylmethionine => PE-NMe2(18:4(6Z,9Z,12Z,15Z)/20:3(8Z,11Z,14Z)) + S-Adenosylhomocysteine; enzyme: Phosphatidylethanolamine N-methyltransferase (Pemt); EC 2.1.1.71
6. PE-NMe2(18:4(6Z,9Z,12Z,15Z)/20:3(8Z,11Z,14Z)) + S-Adenosylmethionine => S-Adenosylhomocysteine + PC(18:4(6Z,9Z,12Z,15Z)/20:3(8Z,11Z,14Z)); enzyme: Phosphatidylethanolamine N-methyltransferase (Pemt); EC 2.1.1.71
7. Transport: PC(18:4(6Z,9Z,12Z,15Z)/20:3(8Z,11Z,14Z)) [Endoplasmic Reticulum Membrane] => PC(18:4(6Z,9Z,12Z,15Z)/20:3(8Z,11Z,14Z)) [Mitochondrial membrane]
8. Ethanolamine + Adenosine triphosphate => Adenosine diphosphate + Hydrogen Ion + O-Phosphoethanolamine; enzyme: Choline/ethanolamine kinase (Chka); EC 2.7.1.82
9. Cytidine triphosphate + O-Phosphoethanolamine => CDP-Ethanolamine + Pyrophosphate; enzyme: Ethanolamine-phosphate cytidylyltransferase (Pcyt2); EC 2.7.7.14
10. CDP-Ethanolamine + DG(18:4(6Z,9Z,12Z,15Z)/20:3(8Z,11Z,14Z)/0:0) => Cytidine monophosphate + PE(18:4(6Z,9Z,12Z,15Z)/20:3(8Z,11Z,14Z)); enzyme: Cholinephosphotransferase 1 (Chpt1)
11. Choline + Adenosine triphosphate => Adenosine diphosphate + Phosphorylcholine; enzyme: Choline/ethanolamine kinase (Chka)
12. Cytidine triphosphate + Phosphorylcholine => CDP-Choline + Pyrophosphate; enzyme: Choline-phosphate cytidylyltransferase (Pcyt1a); EC 2.7.7.15
13. DG(18:4(6Z,9Z,12Z,15Z)/20:3(8Z,11Z,14Z)/0:0) + CDP-Choline => Cytidine monophosphate + Hydrogen Ion + PC(18:4(6Z,9Z,12Z,15Z)/20:3(8Z,11Z,14Z)); enzyme: Cholinephosphotransferase 1 (Chpt1)